# Cardiolipin Biosynthesis CL(i-12:0/i-17:0/i-16:0/a-15:0)[rac] (PW474366)

Organism: Homo sapiens
Category: Metabolic

## Description
Cardiolipin (CL) is an important component of the inner mitochondrial membrane where it constitutes about 20% of the total lipid composition. It is essential for the optimal function of numerous enzymes that are involved in mitochondrial energy metabolism (Wikipedia). Cardiolipin biosynthesis occurs mainly in the mitochondria, but there also exists an alternative synthesis route for CDP-diacylglycerol that takes place in the endoplasmic reticulum. This second route may supplement this pathway. All membrane-localized enzymes are coloured dark green in the image. First, dihydroxyacetone phosphate (or glycerone phosphate) from glycolysis is used by the cytosolic enzyme glycerol-3-phosphate dehydrogenase [NAD(+)] to synthesize sn-glycerol 3-phosphate. Second, the mitochondrial outer membrane enzyme glycerol-3-phosphate acyltransferase esterifies an acyl-group to the sn-1 position of sn-glycerol 3-phosphate to form 1-acyl-sn-glycerol 3-phosphate (lysophosphatidic acid or LPA). Third, the enzyme 1-acyl-sn-glycerol-3-phosphate acyltransferase converts LPA into phosphatidic acid (PA or 1,2-diacyl-sn-glycerol 3-phosphate) by esterifying an acyl-group to the sn-2 position of the glycerol backbone. PA is then transferred to the inner mitochondrial membrane to continue cardiolipin synthesis. Fourth, magnesium-dependent phosphatidate cytidylyltransferase catalyzes the conversion of PA into CDP-diacylglycerol. Fifth, CDP-diacylglycerol--glycerol-3-phosphate 3-phosphatidyltransferase synthesizes phosphatidylglycerophosphate (PGP). Sixth, phosphatidylglycerophosphatase and protein-tyrosine phosphatase dephosphorylates PGP to form phosphatidylglycerol (PG). Last, cardiolipin synthase catalyzes the synthesis of cardiolipin by transferring a phosphatidyl group from a second CDP-diacylglycerol to PG. It requires a divalent metal cation cofactor.

## Proteins
Glycerol-3-phosphate dehydrogenase [NAD(+)], cytoplasmic (GPD1, P21695); 1-Acyl-sn-glycerol-3-phosphate acyltransferase epsilon (AGPAT5, Q9NUQ2); Phosphatidate cytidylyltransferase 2 (CDS2, O95674); CDP-diacylglycerol--glycerol-3-phosphate 3-phosphatidyltransferase, mitochondrial (PGS1, Q32NB8); Phosphatidylglycerophosphatase and protein-tyrosine phosphatase 1 (PTPMT1, Q8WUK0); Cardiolipin synthase (CRLS1, Q9UJA2); Glycerol-3-phosphate acyltransferase

## Genes in the diagram
GPAM

## Metabolites
CDP-DG(i-12:0/i-17:0); CDP-DG(i-16:0/a-15:0); Coenzyme A; Cytidine monophosphate; Cytidine triphosphate; Dihydroxyacetone phosphate; Glycerol 3-phosphate; Hydrogen Ion; Isododecanoyl-CoA; Isoheptadecanoyl-CoA; LysoPA(i-12:0/0:0); NAD; NADH; PA(i-12:0/i-17:0); PG(16:0/16:0); PGP(i-12:0/i-17:0); Phosphate; Pyrophosphate; Water

## Reactions among these elements
1. Dihydroxyacetone phosphate + NADH => Glycerol 3-phosphate + NAD; enzyme: Glycerol-3-phosphate dehydrogenase [NAD(+)], cytoplasmic (GPD1)
2. Isododecanoyl-CoA + Glycerol 3-phosphate => Coenzyme A + LysoPA(i-12:0/0:0); enzyme: Glycerol-3-phosphate acyltransferase (GPAM)
3. LysoPA(i-12:0/0:0) + Isoheptadecanoyl-CoA => PA(i-12:0/i-17:0) + Coenzyme A; enzyme: 1-Acyl-sn-glycerol-3-phosphate acyltransferase epsilon (AGPAT5)
4. Cytidine triphosphate + PA(i-12:0/i-17:0) => Pyrophosphate + CDP-DG(i-12:0/i-17:0); enzyme: Phosphatidate cytidylyltransferase 2 (CDS2)
5. CDP-DG(i-12:0/i-17:0) + Glycerol 3-phosphate => PGP(i-12:0/i-17:0) + Cytidine monophosphate; enzyme: CDP-diacylglycerol--glycerol-3-phosphate 3-phosphatidyltransferase, mitochondrial (PGS1)

## References
PMID 16678169, PMID 21173190, PMID 22409430, PMID 16460752